One subsystem of AGORA2 Escherichia coli P0301867 1, a genome-scale metabolic model of Escherichia coli P0301867 1, version 2.01: 13 reactions and 13 genes.

- N-acetylneuraminate → N-acetyl-D-mannosamine + Pyruvate in the cytosol. N-Acetylneuraminate lyase (EC 4.1.3.3), encoded by ECP03018671_RS19835. Rhea 23299; KEGG R01811; MetaNetX MNXR95296.
- N-acetyl-D-mannosamine + ATP → N-acetyl-D-mannosamine 6-phosphate(2-) + ADP + proton in the cytosol. N-Acetyl-D-Mannosamine Kinase (EC 2.7.1.60), encoded by ECP03018671_RS19820. Rhea 25256; KEGG R02705; MetaNetX MNXR95805.
- N-acetyl-D-mannosamine 6-phosphate(2-) ⇌ N-acetyl-D-glucosamine 6-phosphate(2-) in the cytosol. N-acetylmannosamine 6-phosphate epimerase (EC 5.1.3.9), encoded by ECP03018671_RS19825. MetaNetX MNXR81674.
- N-acetyl-D-glucosamine 6-phosphate(2-) + Water → Acetate + D-Glucosamine 6-phosphate in the cytosol. N-Acetylglucosamine-6-Phosphate Deacetylase (EC 3.5.1.25), encoded by ECP03018671_RS05105. Rhea 22939; KEGG R02059; MetaNetX MNXR95528.
- D-Glucosamine 6-phosphate + Water → D-Fructose 6-phosphate + Ammonium in the cytosol. Glucosamine-6-Phosphate Deaminase (EC 3.5.99.6), encoded by ECP03018671_RS05110. Rhea 12175; KEGG R00765; MetaNetX MNXR99905.
- D-Fructose 6-phosphate + L-glutamine → D-Glucosamine 6-phosphate + L-glutamate in the cytosol. Glutamine-Fructose-6-Phosphate Transaminase (EC 2.6.1.16), encoded by 1116066.3.4615.peg. MetaNetX MNXR100107.
- Water + UDP-N-acetyl-alpha-D-glucosamine(2-) ⇌ N-acetyl-D-mannosamine + proton + UDP in the cytosol. UDP-N-acetyl-D-glucosamine 2-epimerase (Hydrolysis) (EC 3.2.1.183, 5.1.3.14, 5.1.3.7), encoded by ECP03018671_RS23210. KEGG R00414; MetaNetX MNXR105025.
- N-Acetyl-D-glucosamine 1-phosphate + proton + UTP → Diphosphate + UDP-N-acetyl-alpha-D-glucosamine(2-) in the cytosol. UDP-N-Acetylglucosamine Diphosphorylase (EC 2.7.7.23), encoded by 1116066.3.4616_5_4.peg. MetaNetX MNXR105033.
- UDP-N-acetyl-alpha-D-glucosamine(2-) ⇌ UDP-N-acetyl-D-mannosamine in the cytosol. UDP-N-acetylglucosamine 2-epimerase (EC 5.1.3.14), encoded by ECP03018671_RS23210. MetaNetX MNXR55976.
- Water + 2 Nicotinamide adenine dinucleotide + UDP-N-acetyl-D-mannosamine → 3 proton + 2 Nicotinamide adenine dinucleotide - reduced + UDP-N-acetyl-D-mannosaminouronate in the cytosol. UDP-N-acetyl-D-mannosamine oxidoreductase (EC 1.1.1.336), encoded by ECP03018671_RS23215. MetaNetX MNXR55975.
- UDP-N-acetyl-alpha-D-glucosamine(2-) ⇌ UDP-N-acetyl-D-galactosamine(2-) in the cytosol. UDP-N-Acetylglucosamine 4-Epimerase (EC 5.1.3.7), encoded by ECP03018671_RS05530 or (ECP03018671_RS12845 or ECP03018671_RS05530). MetaNetX MNXR55978.
- (R)-3-Hydroxytetradecanoyl-[acyl-carrier protein] + UDP-N-acetyl-alpha-D-glucosamine(2-) ⇌ acyl carrier protein + UDP-3-O-(3-hydroxytetradecanoyl)-N-acetylglucosamine in the cytosol. UDP-N-acetylglucosamine acyltransferase (EC 2.3.1.129), encoded by ECP03018671_RS02165. MetaNetX MNXR38095.
- Phosphoenolpyruvate + UDP-N-acetyl-alpha-D-glucosamine(2-) ⇌ hydrogenphosphate + UDP-N-acetyl-3-O-(1-carboxyvinyl)-D-glucosamine in the cytosol. UDP-N-acetylglucosamine 1-carboxyvinyltransferase (EC 2.5.1.7), encoded by ECP03018671_RS19680. MetaNetX MNXR55980.

Subsystem: Aminosugar metabolism